HOT1A3_Union_nogap_model_SEED_model (wosnat/HOT1A3-model): Retinol metabolism
Organism: an organism or community that the file does not name
5 reactions and 9 genes.
The model file names no subsystems; reactions are grouped by the subsystem or pathway that their identifiers have in BiGG, VMH, KEGG or MetaCyc, so a group may be only a fragment of its pathway.

- Palmitoyl-CoA + 11-cis-Retinol → CoA + 11-cis-Retinyl palmitate in the cytosol_0. Palmitoyl-CoA:retinol O-acyltransferase (EC 2.3.1.76), encoded by ACZ81_RS07135.
- Palmitoyl-CoA + Retinol → CoA + Retinol palmitate in the cytosol_0. Palmitoyl-CoA:retinol O-acyltransferase (EC 2.3.1.76), encoded by ACZ81_RS07135.
- H2O + Retinol palmitate ⇌ H+ + Palmitate + Retinol in the cytosol_0. Retinyl-palmitate palmitohydrolase (EC 3.1.1.-, 3.1.1.1, 3.1.1.21), encoded by ACZ81_RS00530.
- Retinol + Acyl-CoA → CoA + H+ + Retinyl ester in the cytosol_0. Acyl-CoA:retinol O-acyltransferase (EC 2.3.1.76), encoded by ACZ81_RS07135.
- NAD + Retinol ⇌ NADH + H+ + Retinal in the cytosol_0. Retinol:NAD+ oxidoreductase (EC 1.1.1.1, 1.1.1.105), encoded by ACZ81_RS15785 or ACZ81_RS15075 or ACZ81_RS08955 or ACZ81_RS11285 or ACZ81_RS01595 or ACZ81_RS07000 or ACZ81_RS02770.